Pathway: Lysosome - Burkholderia thailandensis 2002721643
KEGG pathway bthl04142
Organism: Burkholderia thailandensis 2002721643 (Prokaryotes > Bacteria > Betaproteobacteria > Burkholderia)
Genes are placed on KEGG's reference pathway by orthology. The organism may not use every step.
Class: Cellular Processes > Transport and catabolism

Genes
BG87_5513: deoxyribonuclease II family protein [K01158; EC 3.1.22.1]
BG87_14: putative beta-mannosidase protein [K01192; EC 3.2.1.25]
BG87_92: glycosyl hydrolase family 20, catalytic domain protein [K12373; EC 3.2.1.52]
